Cardiolipin Biosynthesis CL(i-16:0/i-16:0/17:0/i-18:0) (PW546055)

Organism: Mus musculus
Category: Metabolic
Propagated by homology from PW466564

Description
Cardiolipin (CL) is an important component of the inner mitochondrial membrane where it constitutes about 20% of the total lipid composition. It is essential for the optimal function of numerous enzymes that are involved in mitochondrial energy metabolism (Wikipedia). Cardiolipin biosynthesis occurs mainly in the mitochondria, but there also exists an alternative synthesis route for CDP-diacylglycerol that takes place in the endoplasmic reticulum. This second route may supplement this pathway. All membrane-localized enzymes are coloured dark green in the image. First, dihydroxyacetone phosphate (or glycerone phosphate) from glycolysis is used by the cytosolic enzyme glycerol-3-phosphate dehydrogenase [NAD(+)] to synthesize sn-glycerol 3-phosphate. Second, the mitochondrial outer membrane enzyme glycerol-3-phosphate acyltransferase esterifies an acyl-group to the sn-1 position of sn-glycerol 3-phosphate to form 1-acyl-sn-glycerol 3-phosphate (lysophosphatidic acid or LPA). Third, the enzyme 1-acyl-sn-glycerol-3-phosphate acyltransferase converts LPA into phosphatidic acid (PA or 1,2-diacyl-sn-glycerol 3-phosphate) by esterifying an acyl-group to the sn-2 position of the glycerol backbone. PA is then transferred to the inner mitochondrial membrane to continue cardiolipin synthesis. Fourth, magnesium-dependent phosphatidate cytidylyltransferase catalyzes the conversion of PA into CDP-diacylglycerol. Fifth, CDP-diacylglycerol--glycerol-3-phosphate 3-phosphatidyltransferase synthesizes phosphatidylglycerophosphate (PGP). Sixth, phosphatidylglycerophosphatase and protein-tyrosine phosphatase dephosphorylates PGP to form phosphatidylglycerol (PG). Last, cardiolipin synthase catalyzes the synthesis of cardiolipin by transferring a phosphatidyl group from a second CDP-diacylglycerol to PG. It requires a divalent metal cation cofactor.

Reactions among these elements
1. Dihydroxyacetone phosphate + NADH => Glycerol 3-phosphate + NAD; catalysed by Glycerol-3-phosphate dehydrogenase [NAD(+)], cytoplasmic (Gpd1)

Proteins
Glycerol-3-phosphate dehydrogenase [NAD(+)], cytoplasmic (Gpd1, P13707); Glycerol-3-phosphate dehydrogenase [NAD(+)], cytoplasmic (Gpd1, Q5DTS5); 1-Acyl-sn-glycerol-3-phosphate acyltransferase epsilon (Agpat5, Q9D1E8); 1-acyl-sn-glycerol-3-phosphate acyltransferase epsilon (Agpat5, Q8CGN6); Phosphatidate cytidylyltransferase 2 (Cds2, Q99L43); Phosphatidate cytidylyltransferase 2 (Cds2, Q6NSU1); CDP-diacylglycerol--glycerol-3-phosphate 3-phosphatidyltransferase, mitochondrial (Pgs1, Q8BHF7); CDP-diacylglycerol--glycerol-3-phosphate 3-phosphatidyltransferase, mitochondrial (Pgs1, Q8R4R7); Phosphatidylglycerophosphatase and protein-tyrosine phosphatase 1 (Ptpmt1, Q66GT5); Phosphatidylglycerophosphatase and protein-tyrosine phosphatase 1 (Ptpmt1, Q9D622); Glycerol-3-phosphate acyltransferase; Cardiolipin synthase

Genes in the diagram
Gpam, Crls1

Metabolites
CDP-DG(i-16:0/i-16:0); Coenzyme A; Cytidine monophosphate; Cytidine triphosphate; Dihydroxyacetone phosphate; Glycerol 3-phosphate; Hydrogen Ion; Isohexadecanoyl-CoA; NAD; NADH; PG(16:0/16:0); Phosphate; Pyrophosphate; Water